Methylobacterium_SEED_model (roschlec/phdproject): Lipopolysaccharide biosynthesis
Organism: Methylobacterium radiotolerans
18 reactions and 10 genes.
The model file names no subsystems; reactions are grouped by the subsystem or pathway that their identifiers have in BiGG, VMH, KEGG or MetaCyc, so a group may be only a fragment of its pathway.

1. phosphoenolpyruvate D arabinose 5 phosphate C 1 carboxyvinyltransferase phosphate hydrolysing 2 carboxy 2 oxoethyl forming, EC 2.5.1.55, 4.1.2.16
   H2O + Phosphoenolpyruvate + D-Arabinose5-phosphate → Phosphate + 3-Deoxy-D-manno-octulosonate8-phosphate  (cytosol_0)
   Genes: fig|6666666.295457.peg.969

2. 3-Deoxy-D-manno-octulosonate-8-phosphate 8-phosphohydrolase, EC 3.1.3.45
   H2O + 3-Deoxy-D-manno-octulosonate8-phosphate → Phosphate + KDO  (cytosol_0)
   Genes: unknown gene

3. CTP:3-deoxy-D-manno-octulosonate cytidylyltransferase, EC 2.7.7.38
   CTP + KDO → PPi + H+ + CMP-KDO  (cytosol_0)
   Genes: fig|6666666.295457.peg.3585 or fig|6666666.295457.peg.3383

4. CMP 3 deoxy D manno oct 2 ulosonate KDO lipid IVA 3 deoxy D manno oct 2 ulosonate transferase, EC 2.4.99.13
   CMP-KDO + KDO-lipid IV(A) → H+ + CMP + kdo2-lipid iva  (cytosol_0)
   Genes: unknown gene

5. Endotoxin Synthesis (lauroyl transferase), EC 2.3.1.-, 2.3.1.241
   kdo2-lipid iva + Dodecanoyl-ACP → Lauroyl-KDO2-lipid IV(A) + ACP  (cytosol_0)
   Genes: fig|6666666.295457.peg.3009

6. Endotoxin Synthesis (myristoyl transferase), EC 2.3.1.-
   Myristoyl-ACP + Lauroyl-KDO2-lipid IV(A) → ACP + kdo2-lipid a  (cytosol_0)
   Genes: unknown gene

7. CMP 3 deoxy D manno oct 2 ulosonate lipid IVA 3 deoxy D manno oct 2 ulosonate transferase, EC 2.4.99.12
   Lipid IV(A) + CMP-KDO → KDO-lipid IV(A) + CMP + H+  (cytosol_0)
   Genes: unknown gene

8. 3 Hydroxytetradecanoly acyl carrier protein UDP N acetyl glucosamine 3 O 3 hydroxytetradecanoyltransferase, EC 2.3.1.129
   UDP-N-acetylglucosamine + H+ + HMA → UDP-3-O-(beta-hydroxymyristoyl)-N-acetylglucosamine + ACP  (cytosol_0)
   Genes: fig|6666666.295457.peg.3374

9. UDP 3 O 3R 3 hydroxymyristoyl N acetylglucosamine amidohydrolase, EC 3.5.1.108
   H2O + UDP-3-O-(beta-hydroxymyristoyl)-N-acetylglucosamine ⇌ Acetate + UDP-3-O-(beta-hydroxymyristoyl)-D-glucosamine  (cytosol_0)
   Genes: fig|6666666.295457.peg.2310 or fig|6666666.295457.peg.2820

10. 3R 3 hydroxymyristoyl acyl carrier protein UDP 3 O 3R 3 hydroxymyristoyl alpha D glucosamine N acetyltransferase, EC 2.3.1.191
   UDP-3-O-(beta-hydroxymyristoyl)-D-glucosamine + HMA → UDP-2,3-bis(3-hydroxytetradecanoyl)glucosamine + ACP  (cytosol_0)
   Genes: fig|6666666.295457.peg.3376

11. UDP 2 3 bis3 hydroxytetradecanoylglucosamine 2 3 bis 3 hydroxytetradecanoyl alpha D glucosaminyl 1 phosphate 2 3 bis3 hydroxytetradecanoyl glucosaminyltransferase, EC 2.4.1.182
   UDP-2,3-bis(3-hydroxytetradecanoyl)glucosamine + Lipid X ⇌ UDP + Lipid A disaccharide  (cytosol_0)
   Genes: fig|6666666.295457.peg.3372

12. ATP 2 3 2 3 tetrakis3 hydroxytetradecanoyl D glucosaminyl beta D 1 6 glucosaminyl alpha phosphate 4 O phosphotransferase, EC 2.7.1.130
   ATP + Lipid A disaccharide ⇌ ADP + H+ + Lipid IV(A)  (cytosol_0)
   Genes: fig|6666666.295457.peg.878

13. UDP 2 3 bis3R 3 hydroxymyristoyl alpha D glucosamine 2 3 bis3R 3 hydroxymyristoyl beta D glucosaminyl 1 phosphate phosphohydrolase, EC 3.6.1.54
   H2O + UDP-2,3-bis(3-hydroxytetradecanoyl)glucosamine → UMP + Lipid X + 2 H+  (cytosol_0)
   Genes: unknown gene

14. D glycero beta D manno heptose 7 phosphate aldose ketose isomerase, EC 5.3.1.28
   Sedoheptulose7-phosphate → D-Glycero-D-manno-heptose7-phosphate  (cytosol_0)
   Genes: unknown gene

15. ATP D glycero beta D manno heptose 7 phosphate 1 phosphotransferase, EC 2.7.1.167
   D-Glycero-D-manno-heptose7-phosphate + ATP → D-Glycero-D-manno-heptose1-7-bisphosphate + ADP + H+  (cytosol_0)
   Genes: unknown gene

16. D glycero beta D manno heptose 1 7 bisphosphate 7 phosphohydrolase, EC 3.1.3.82
   D-Glycero-D-manno-heptose1-7-bisphosphate + H2O → D-Glycero-D-manno-heptose1-phosphate + Phosphate  (cytosol_0)
   Genes: unknown gene

17. ATP D glycero beta D manno heptose 1 phosphate adenylyltransferase, EC 2.7.7.70
   D-Glycero-D-manno-heptose1-phosphate + ATP → PPi + ADP-D-glycero-D-manno-heptose  (cytosol_0)
   Genes: unknown gene

18. ADP-D-glycero-D-manno-heptose 6-epimerase, EC 5.1.3.20
   ADP-D-glycero-D-manno-heptose → ADP-L-glycero-D-manno-heptose  (cytosol_0)
   Genes: unknown gene

Genes: fig|6666666.295457.peg.878, fig|6666666.295457.peg.969, fig|6666666.295457.peg.3372, fig|6666666.295457.peg.3376, fig|6666666.295457.peg.2310, fig|6666666.295457.peg.2820, fig|6666666.295457.peg.3585, fig|6666666.295457.peg.3383, fig|6666666.295457.peg.3009, fig|6666666.295457.peg.3374